Rpom_0 (C-CoMP-STC/rpom-fba): superpathway of hexuronide and hexuronate degradation
Organism: an organism or community that the file does not name
3 reactions and 5 genes.
The model file names no subsystems; reactions are grouped by the subsystem or pathway that their identifiers have in BiGG, VMH, KEGG or MetaCyc, so a group may be only a fragment of its pathway.

1. D-mannonate dehydrogenase, EC 1.1.1.57
   D-fructuronate + NADH + H+ → D-mannonate + NAD+  (cytosol)
   Genes: x(773)

2. D-mannonate hydro-lyase, EC 4.2.1.8
   D-mannonate → 2-dehydro-3-deoxy-D-gluconate + H2O  (cytosol)
   Genes: x(354)

3. ATP:2-dehydro-3-deoxy-D-gluconate 6-phosphotransferase, EC 2.7.1.178, 2.7.1.45
   2-dehydro-3-deoxy-D-gluconate + ATP → 2-dehydro-3-deoxy-D-gluconate 6-phosphate + ADP + H+  (cytosol)
   Genes: x(883) or x(882)